Path2Models BMID000000140412: Butanoate metabolism
Organism: Escherichia coli O7:K1 (strain IAI39 / ExPEC)
26 reactions and 59 genes.
The model assigns no subsystems; reactions are grouped by the KEGG pathway of their KEGG reaction, so a group may be only a fragment of its pathway. Arrows are two-way because the pipeline did not curate directions.

1. Butanoyl-CoA:oxygen 2-oxidoreductase (MNXR54960_i), EC 1.3.3.6, 1.3.8.1, 1.3.8.7, 1.3.99.-, 1.3.99.2, 1.3.99.3
   H(+) + crotonoyl-CoA(4-) + FADH2 <=> H(+) + butanoyl-CoA + FAD  (intracellular)
   Genes: ECIAI39_0431

2. butanal:NAD+ oxidoreductase (CoA-acylating) (MNXR5687_i), EC 1.2.1.10, 1.2.1.57
   H(+) + NADH(2-) + butanoyl-CoA <=> butanal + CoA + NAD(+)  (intracellular)
   Genes: ECIAI39_0327 or ECIAI39_1575

3. R03544 (MNXR15352_i), EC 1.1.1.-
   H(+) + NADH(2-) + butanal <=> butan-1-ol + NAD(+)  (intracellular)

4. R03545 (MNXR5472_i), EC 1.1.1.-
   H(+) + butanal + NADPH <=> butan-1-ol + NADP(+)  (intracellular)
   Genes: MetaCyc_GJ8I_3640_MONOMER

5. Succinate-semialdehyde:NADP+ oxidoreductase (MNXR4910_i), EC 1.2.1.16, 1.2.1.79
   2 H(+) + succinate(2-) + NADPH <=> 4-oxobutanoate + H2O + NADP(+)  (intracellular)
   Genes: ECIAI39_2847 or MetaCyc_GJ8I_1858_MONOMER or MetaCyc_GJ8I_2945_MONOMER

6. (S)-3-Hydroxybutanoyl-CoA:NADP+ oxidoreductase (MNXR5688_i), EC 1.1.1.157, 1.1.1.35
   H(+) + acetoacetyl-CoA(4-) + NADPH <=> (S)-3-hydroxybutanoyl-CoA(4-) + NADP(+)  (intracellular)
   Genes: ECIAI39_2493 or ECIAI39_3149

7. (S)-3-Hydroxybutanoyl-CoA:NAD+ oxidoreductase (MNXR2899_i), EC 1.1.1.157, 1.1.1.211, 1.1.1.35
   H(+) + NADH(2-) + acetoacetyl-CoA(4-) <=> (S)-3-hydroxybutanoyl-CoA(4-) + NAD(+)  (intracellular)
   Genes: ECIAI39_2493 or ECIAI39_3149

8. (S)-3-Hydroxybutanoyl-CoA hydro-lyase (MNXR1863_i), EC 4.2.1.-, 4.2.1.116, 4.2.1.17, 4.2.1.55
   H2O + crotonoyl-CoA(4-) <=> (S)-3-hydroxybutanoyl-CoA(4-)  (intracellular)
   Genes: ECIAI39_2493 or ECIAI39_3149

9. (S)-3-Hydroxybutanoyl-CoA 3-epimerase (MNXR6494_i), EC 5.1.2.3
   (R)-3-hydroxybutanoyl-CoA(4-) <=> (S)-3-hydroxybutanoyl-CoA(4-)  (intracellular)
   Genes: ECIAI39_2493 or ECIAI39_3149

10. Succinate-semialdehyde:NAD+ oxidoreductase (MNXR4909_i), EC 1.2.1.16, 1.2.1.24
   2 H(+) + NADH(2-) + succinate(2-) <=> 4-oxobutanoate + H2O + NAD(+)  (intracellular)
   Genes: ECIAI39_2847

11. (R)-Malate:NAD+ oxidoreductase (decarboxylating) (MNXR3382_i), EC 1.1.1.83
   (R)-malate(2-) + NAD(+) <=> NADH(2-) + CO(2) + pyruvate  (intracellular)
   Genes: ECIAI39_1253

12. L-glutamate 1-carboxy-lyase (4-aminobutanoate-forming) (MNXR31600_i), EC 4.1.1.15, 4.1.1.19
   H(+) + L-glutamate <=> CO(2) + 4-aminobutanoate  (intracellular)
   Genes: ECIAI39_1758 or ECIAI39_4020 or MetaCyc_GJ8I_1827_MONOMER or MetaCyc_GJ8I_4167_MONOMER

13. 4-aminobutanoate:2-oxoglutarate aminotransferase (MNXR30569_i), EC 2.6.1.19
   4-oxobutanoate + L-glutamate <=> 4-aminobutanoate + 2-oxoglutarate  (intracellular)
   Genes: ECIAI39_1653 or ECIAI39_2848 or MetaCyc_GJ8I_1720_MONOMER or MetaCyc_GJ8I_2946_MONOMER

14. 4-aminobutyrate transaminase (pyruvate dependent) (MNXR22781_i), EC 2.6.1.-, 2.6.1.96
   4-oxobutanoate + L-alanine zwitterion <=> 4-aminobutanoate + pyruvate  (intracellular)
   Genes: ECIAI39_1653 or ECIAI39_2848

15. pyruvate:pyruvate acetaldehydetransferase (decarboxylating) (MNXR392_i), EC 2.2.1.6, 4.1.3.18
   H(+) + 2 pyruvate <=> CO(2) + 2-acetyllactate  (intracellular)
   Genes: ECIAI39_0081 or ECIAI39_0082 or ECIAI39_3017 or ECIAI39_3018 or ECIAI39_4272 or ECIAI39_4273 or MetaCyc_GJ8I_88_MONOMER or MetaCyc_GJ8I_89_MONOMER or MetaCyc_GJ8I_3124_MONOMER or MetaCyc_GJ8I_3125_MONOMER or MetaCyc_GJ8I_4419_MONOMER or MetaCyc_GJ8I_4420_MONOMER

16. pyruvate:ferredoxin 2-oxidoreductase (CoA-acetylating) (MNXR56605_i), EC 1.2.7.-, 1.2.7.1
   H(+) + CO(2) + reduced ferredoxin + acetyl-CoA(4-) <=> CoA + oxidized ferredoxin + pyruvate  (intracellular)
   Genes: ECIAI39_0114 or ECIAI39_0115 or ECIAI39_0116 or ECIAI39_0800 or ECIAI39_2245 or ECIAI39_3038 or ECIAI39_3615 or ECIAI39_4211 or ECIAI39_1698

17. Acetyl-CoA:formate C-acetyltransferase (MNXR4175_i), EC 1.97.1.4, 2.3.1.54
   CoA + pyruvate <=> acetyl-CoA(4-) + formate  (intracellular)
   Genes: ECIAI39_0800 or ECIAI39_2245 or ECIAI39_3038 or ECIAI39_3615 or ECIAI39_4211 or ECIAI39_0114 or ECIAI39_0115 or ECIAI39_0116 or MetaCyc_GJ8I_3154_MONOMER or MetaCyc_GJ8I_2318_MONOMER or MetaCyc_GJ8I_3752_MONOMER or MetaCyc_GJ8I_4359_MONOMER

18. Acetyl-CoA:acetyl-CoA C-acetyltransferase (MNXR341_i), EC 2.3.1.16, 2.3.1.9
   CoA + acetoacetyl-CoA(4-) <=> 2 acetyl-CoA(4-)  (intracellular)
   Genes: ECIAI39_2362 or ECIAI39_3264

19. Butanoyl-CoA:acetate CoA-transferase (MNXR980_i), EC 2.8.3.8
   acetyl-CoA(4-) + butyrate <=> butanoyl-CoA + acetate  (intracellular)
   Genes: ECIAI39_2359 or ECIAI39_2360 or MetaCyc_GJ8I_2434_MONOMER or MetaCyc_GJ8I_2435_MONOMER

20. Butanoyl-CoA:(acceptor) 2,3-oxidoreductase (MNXR410_i), EC 1.3.1.44, 1.3.8.1, 1.3.99.2
   H(+) + NADH(2-) + crotonoyl-CoA(4-) <=> butanoyl-CoA + NAD(+)  (intracellular)
   Genes: ECIAI39_0431

21. Butanoate:CoA ligase (AMP-forming) (MNXR2039_i), EC 6.2.1.2, 6.2.1.30
   diphosphate(3-) + AMP + butanoyl-CoA <=> CoA + ATP + butyrate  (intracellular)
   Genes: ECIAI39_2359 or ECIAI39_2360

22. butanal:NADP+ oxidoreductase (CoA-acylating) (MNXR6304_i), EC 1.2.1.10, 1.2.1.57
   H(+) + butanoyl-CoA + NADPH <=> butanal + CoA + NADP(+)  (intracellular)
   Genes: MetaCyc_GJ8I_1640_MONOMER

23. Succinate:ubiquinone oxidoreductase (MNXR35686_i), EC 1.3.5.1
   succinate(2-) + Ubiquinone <=> Ubiquinol + fumarate(2-)  (intracellular)
   Genes: ECIAI39_0679 or ECIAI39_0680 or ECIAI39_0681 or ECIAI39_0682 or ECIAI39_4618 or ECIAI39_4619 or ECIAI39_4620 or ECIAI39_4621

24. Maleate cis-trans-isomerase (MNXR3385_i), EC 5.2.1.1
   fumarate(2-) <=> maleate(2-)  (intracellular)

25. R03937 (MNXR59568_i), EC 4.2.1.-
   4 H(+) + H2O + trans-glutaconyl-CoA <=> 3 H(+) + 2-Hydroxyglutaryl-CoA  (intracellular)
   Genes: MetaCyc_GJ8I_4972_MONOMER

26. (3R)-3-Hydroxybutanoyl-CoA hydro-lyase (MNXR154_i), EC 1.1.1.36, 4.2.1.55
   H2O + crotonoyl-CoA(4-) <=> (R)-3-hydroxybutanoyl-CoA(4-)  (intracellular)

Genes: ECIAI39_0431, ECIAI39_2493, ECIAI39_3149, ECIAI39_2362, ECIAI39_3264, ECIAI39_2847, MetaCyc_GJ8I_1858_MONOMER, MetaCyc_GJ8I_2945_MONOMER, ECIAI39_1653, ECIAI39_2848, MetaCyc_GJ8I_1720_MONOMER, MetaCyc_GJ8I_2946_MONOMER, ECIAI39_1758, ECIAI39_4020, MetaCyc_GJ8I_1827_MONOMER, MetaCyc_GJ8I_4167_MONOMER, ECIAI39_0081, ECIAI39_0082, ECIAI39_3017, ECIAI39_3018, ECIAI39_4272, ECIAI39_4273, MetaCyc_GJ8I_88_MONOMER, MetaCyc_GJ8I_89_MONOMER, MetaCyc_GJ8I_3124_MONOMER, MetaCyc_GJ8I_3125_MONOMER, MetaCyc_GJ8I_4419_MONOMER, MetaCyc_GJ8I_4420_MONOMER, ECIAI39_0800, ECIAI39_2245, ECIAI39_3038, ECIAI39_3615, ECIAI39_4211, ECIAI39_0114, ECIAI39_0115, ECIAI39_0116, MetaCyc_GJ8I_3154_MONOMER, MetaCyc_GJ8I_2318_MONOMER, MetaCyc_GJ8I_3752_MONOMER, MetaCyc_GJ8I_4359_MONOMER, ECIAI39_0327, ECIAI39_1575, ECIAI39_2359, ECIAI39_2360, MetaCyc_GJ8I_2434_MONOMER, MetaCyc_GJ8I_2435_MONOMER, ECIAI39_1253, ECIAI39_1698, ECIAI39_0679, ECIAI39_0680, ECIAI39_0681, ECIAI39_0682, ECIAI39_4618, ECIAI39_4619, ECIAI39_4620, ECIAI39_4621, MetaCyc_GJ8I_4972_MONOMER, MetaCyc_GJ8I_3640_MONOMER, MetaCyc_GJ8I_1640_MONOMER